One subsystem of Path2Models BMID000000140211, a genome-scale metabolic model of Pelagibacter sp. (strain IMCC9063): 1 reaction and 1 gene.
The model assigns no subsystems; reactions are grouped by the KEGG pathway of their KEGG reaction, so a group may be only a fragment of its pathway. Arrows are two-way because the pipeline did not curate directions.

1. delta2-isopentenyl-diphosphate:tRNA isopentenyltransferase, EC 2.5.1.75, 2.5.1.8
   Dimethylallyl diphosphate + polynucleotide <=> diphosphate(3-) + tRNA containing 6-isopentenyladenosine  (intracellular)
   Genes: SAR11G3_00004

Subsystem: Zeatin biosynthesis